Eggerthella lenta A2 (maitevs/proyecto_redes): Fructose and mannose metabolism
Organism: Eggerthella lenta
4 reactions and 8 genes.
The model file names no subsystems; reactions are grouped by the subsystem or pathway that their identifiers have in BiGG, VMH, KEGG or MetaCyc, so a group may be only a fragment of its pathway.

- Beta-D-fructofuranose 2,6-bisphosphate(4-) + Water → D-Fructose 6-phosphate + Hydrogenphosphate in the cytosol. Fructose-2, 6-Bisphosphate 2-Phosphatase (EC 3.1.3.46), encoded by Eggerthella_lenta_A2_CDS_262_CDS or Eggerthella_lenta_A2_CDS_262.
- D-Fructose 1-phosphate ⇌ Dihydroxyacetone phosphate + D-Glyceraldehyde in the cytosol. D-Fructose 1-Phosphate D-Glyceraldehyde-3-Phosphate-Lyase (EC 4.1.2.13), encoded by Eggerthella_lenta_A2_CDS_1146 or Eggerthella_lenta_A2_CDS_1146_CDS.
- ATP-energy + Erythritol ⇌ ADP + D-Erythritol 4-phosphate + Proton in the cytosol. ATP:erythritol 4-phosphotransferase, encoded by Eggerthella_lenta_A2_CDS_947 or Eggerthella_lenta_A2_CDS_947_CDS.
- Water + Nicotinamide adenine dinucleotide + Salicylaldehyde ⇌ 2 Proton + Nicotinamide adenine dinucleotide - reduced + Salicylic acid, o-Hydroxybenzoic acid in the cytosol. Salicylaldehyde:NAD+ oxidoreductase, encoded by Eggerthella_lenta_A2_CDS_2001 or Eggerthella_lenta_A2_CDS_2001_CDS.